One subsystem of bin_003 (David-Lee86/min-com-choc), a genome-scale metabolic model of an organism or community that the file does not name: 9 reactions and 7 genes.

- chorismate → 4-Hydroxybenzoate + pyruvate in the cytosol. chorismate pyruvate-lyase (4-hydroxybenzoate-forming), encoded by bin_003_contig5_334184_334702_-.
- all-trans-octaprenyl diphosphate + 4-Hydroxybenzoate → 4-hydroxy-3-octaprenylbenzoate + diphosphate in the cytosol. Hydroxybenzoate octaprenyltransferase, encoded by bin_003_contig5_333293_334177_-.
- 4-hydroxy-3-octaprenylbenzoate + dioxygen + NADPH + H+ → 3,4-dihydroxy-5-all-trans-octaprenylbenzoate + H2O + NADP+ in the cytosol. RXN-9277, no gene assigned.
- S-adenosyl-L-methionine + 3,4-dihydroxy-5-all-trans-octaprenylbenzoate → H+ + 3-methoxy-4-hydroxy-5-all-trans-octaprenylbenzoate + S-adenosyl-L-homocysteine in the cytosol. octaprenyldihydroxybenzoate methyltransferase, no gene assigned.
- H+ + 3-methoxy-4-hydroxy-5-all-trans-octaprenylbenzoate → 2-methoxy-6-(all-trans-octaprenyl)phenol + CO2 in the cytosol. RXN-9283, no gene assigned.
- 2-methoxy-6-(all-trans-octaprenyl)phenol + dioxygen + NADPH + H+ → 2-methoxy-6-all trans-octaprenyl-1,4-benzoquinol + H2O + NADP+ in the cytosol. 2-octaprenyl-6-methoxyphenol hydroxylase, encoded by bin_003_contig6_151291_152442_+.
- S-adenosyl-L-methionine + 2-methoxy-6-all trans-octaprenyl-1,4-benzoquinol → H+ + S-adenosyl-L-homocysteine + 6-methoxy-3-methyl-2-all-trans-octaprenyl-1,4-benzoquinol in the cytosol. 2-Octaprenyl-6-methoxy-benzoquinol methylase, encoded by bin_003_contig7_18461_19237_-.
- 6-methoxy-3-methyl-2-all-trans-octaprenyl-1,4-benzoquinol + dioxygen + a reduced two electron carrier → 3-demethylubiquinol-8 + H2O + an oxidized electron carrier in the cytosol. 3-demethoxyubiquinol 3-hydroxylase, encoded by (bin_003_contig10_173849_174694_-) or (bin_003_contig10_173523_173843_-).
- S-adenosyl-L-methionine + 3-demethylubiquinol-8 → H+ + ubiquinol-8 + S-adenosyl-L-homocysteine in the cytosol. 3-Dimethylubiquinonol 3-methyltransferase, encoded by bin_003_contig9_167971_168696_+.

Subsystem: ubiquinol-8 biosynthesis (eukaryotic)